T_maritima_iLJ478 (ankueken/network_reduction_by_balanced_complexes): Energy Metabolism
Organism: an organism or community that the file does not name
6 reactions.
The model file names no subsystems; reactions are grouped by the subsystem or pathway that their identifiers have in BiGG, VMH, KEGG or MetaCyc, so a group may be only a fragment of its pathway.

- 3 H+ + Ferredoxin (reduced form 4:2) + Nicotinamide adenine dinucleotide - reduced => 2 Hydrogen + Ferredoxin (oxidized form 4:2) + Nicotinamide adenine dinucleotide in the cytosol. Ferredoxin NADH linked hydrogenase, no gene assigned.
- 3 H+ [cytosol] + Nicotinamide adenine dinucleotide - reduced [cytosol] + Ubiquinone [cytosol] => Nicotinamide adenine dinucleotide [cytosol] + 2 H+ [extracellular space] + Ubiquinol [cytosol]. NADH dehydrogenase, no gene assigned.
- H+ + Sulfur + Nicotinamide adenine dinucleotide phosphate - reduced => Hydrogen sulfide + Nicotinamide adenine dinucleotide phosphate in the cytosol. Sulfide dehydrogenase (EC 1.8.1.18), no gene assigned.
- Flavin adenine dinucleotide reduced + Ubiquinone => Flavin adenine dinucleotide oxidized + Ubiquinol in the cytosol. Succinate dehydrogenase cytochrome b, no gene assigned.
- 3 ADP C10H12N5O10P2 [cytosol] + 10 H+ [extracellular space] + 3 Phosphate [cytosol] => 3 ATP C10H12N5O13P3 [cytosol] + 7 H+ [cytosol] + 3 H2O [cytosol]. ATP synthase (10 protons for three ATP), no gene assigned.
- Flavin adenine dinucleotide oxidized + Ubiquinol => Flavin adenine dinucleotide reduced + Ubiquinone in the cytosol. Succinate dehydrogenase cytochrome b, no gene assigned.